Pathway: Biosynthesis of nucleotide sugars - Microcystis sp. BLCC-F210
KEGG pathway mibl01250
Organism: Microcystis sp. BLCC-F210 (Prokaryotes > Bacteria > Cyanobacteriota > Microcystis)
Derived from the reference map by orthology, which does not show that the pathway is active here.
Only part of this genome's gene assignments is listed here.
Class: Pathway map

UDP-MurNAc biosynthesis, Fru-6P => UDP-MurNAc (module M00995, complete in this genome)
1. D-Fructose 6-phosphate => D-Glucosamine 6-phosphate. L-Glutamine + D-Fructose 6-phosphate <=> L-Glutamate + D-Glucosamine 6-phosphate (R00768, EC 2.6.1.16). Catalysed by glutamine---fructose-6-phosphate transaminase (isomerizing): glmS (ACE3JL_23400).
2. D-Glucosamine 6-phosphate => alpha-D-Glucosamine 1-phosphate. Reaction R02060.
3. alpha-D-Glucosamine 1-phosphate => N-Acetyl-alpha-D-glucosamine 1-phosphate. Acetyl-CoA + alpha-D-Glucosamine 1-phosphate <=> CoA + N-Acetyl-alpha-D-glucosamine 1-phosphate (R05332, EC 2.3.1.157). Catalysed by bifunctional UDP-N-acetylglucosamine pyrophosphorylase / glucosamine-1-phosphate N-acetyltransferase: glmU (ACE3JL_05875).
4. N-Acetyl-alpha-D-glucosamine 1-phosphate => UDP-N-acetyl-alpha-D-glucosamine. UTP + N-Acetyl-alpha-D-glucosamine 1-phosphate <=> Diphosphate + UDP-N-acetyl-alpha-D-glucosamine (R00416, EC 2.7.7.23). Catalysed by bifunctional UDP-N-acetylglucosamine pyrophosphorylase / glucosamine-1-phosphate N-acetyltransferase: glmU.
5. UDP-N-acetyl-alpha-D-glucosamine => UDP-N-acetyl-3-(1-carboxyvinyl)-D-glucosamine. Phosphoenolpyruvate + UDP-N-acetyl-alpha-D-glucosamine <=> UDP-N-acetyl-3-(1-carboxyvinyl)-D-glucosamine + Orthophosphate (R00660, EC 2.5.1.7). Catalysed by UDP-N-acetylglucosamine 1-carboxyvinyltransferase: murA (ACE3JL_10690).
6. UDP-N-acetyl-3-(1-carboxyvinyl)-D-glucosamine => UDP-N-acetylmuramate. UDP-N-acetylmuramate + NAD+ <=> UDP-N-acetyl-3-(1-carboxyvinyl)-D-glucosamine + NADH + H+ (R03191, EC 1.3.1.98). Catalysed by UDP-N-acetylmuramate dehydrogenase: murB (ACE3JL_15875). Alternatively: UDP-N-acetylmuramate + NADP+ <=> UDP-N-acetyl-3-(1-carboxyvinyl)-D-glucosamine + NADPH + H+ (R03192, EC 1.3.1.98). Catalysed by UDP-N-acetylmuramate dehydrogenase: murB.

CDP-Abe biosynthesis, Glc-1P => CDP-Abe (module M01030, partly present)
1. D-Glucose 1-phosphate => CDP-glucose. CTP + D-Glucose 1-phosphate <=> Diphosphate + CDP-glucose (R00956, EC 2.7.7.33). Catalysed by glucose-1-phosphate cytidylyltransferase: rfbF (ACE3JL_21975).
2. CDP-glucose => CDP-4-dehydro-6-deoxy-D-glucose. CDP-glucose <=> CDP-4-dehydro-6-deoxy-D-glucose + H2O (R02426, EC 4.2.1.45). Catalysed by CDP-glucose 4,6-dehydratase: rfbG (ACE3JL_21955).
3. CDP-4-dehydro-6-deoxy-D-glucose => CDP-4-dehydro-3,6-dideoxy-D-glucose. CDP-4-dehydro-3,6-dideoxy-D-glucose + NAD+ + H2O <=> CDP-4-dehydro-6-deoxy-D-glucose + NADH + H+ (R03391, EC 1.17.1.1). Catalysed by CDP-4-dehydro-6-deoxyglucose reductase, E1: rfbH (ACE3JL_21945). Alternatively: CDP-4-dehydro-3,6-dideoxy-D-glucose + NADP+ + H2O <=> CDP-4-dehydro-6-deoxy-D-glucose + NADPH + H+ (R03392, EC 1.17.1.1). Catalysed by CDP-4-dehydro-6-deoxyglucose reductase, E1: rfbH.
4. CDP-4-dehydro-3,6-dideoxy-D-glucose => CDP-abequose. Reaction R08711.

Further reactions
dTDP-glucose => dTDP-4-oxo-6-deoxy-D-glucose. dTDP-glucose <=> dTDP-4-oxo-6-deoxy-D-glucose + H2O (R06513, EC 4.2.1.46). Catalysed by dTDP-glucose 4,6-dehydratase: rfbB (ACE3JL_18530).
alpha-D-Glucose => alpha-D-Glucose 6-phosphate. ATP + alpha-D-Glucose <=> ADP + alpha-D-Glucose 6-phosphate (R01786, EC 2.7.1.2). Catalysed by glucokinase: ACE3JL_00250.
UDP-N-acetyl-alpha-D-glucosamine <=> UDP-N-acetyl-D-mannosamine (R00420, EC 5.1.3.14). Catalysed by UDP-N-acetylglucosamine 2-epimerase (non-hydrolysing): wecB (ACE3JL_16685).
UDP-glucose <=> UDP-alpha-D-galactose (R00291, EC 5.1.3.2). Catalysed by UDP-glucose 4-epimerase: galE (ACE3JL_18960).
D-Glucose 1-phosphate => ADP-glucose. ATP + D-Glucose 1-phosphate <=> Diphosphate + ADP-glucose (R00948, EC 2.7.7.27). Catalysed by glucose-1-phosphate adenylyltransferase: ACE3JL_07650.

Modules complete in this genome
UDP-Glc biosynthesis, Glc => UDP-Glc (M00549)
dTDP-L-Rha biosynthesis, Glc-1P => dTDP-L-Rha (M00793)
UDP-GlcNAc biosynthesis, prokaryotes, Fru-6P => UDP-GlcNAc (M00909)
UDP-MurNAc biosynthesis, Fru-6P => UDP-MurNAc (M00995)
